One subsystem of Oscillatoria-nigro-viridis (paromita98/RECONSTRUCTION-OF-GENOME-SCALE-METABOLIC-MODEL), a genome-scale metabolic model of an organism or community that the file does not name: 5 reactions.

reaction | equation | compartment | EC | gene rule | PMID
Malonyl-CoA:[acyl-carrier-protein] S-malonyltransferase | Malonyl-CoA + ACP → CoA + Malonyl-acyl-carrierprotein- | cytosol | 2.3.1.39 | - | -
myristate-[acyl-carrier-protein] ligase | ATP + ACP + Myristic acid → PPi + H+ + AMP + Myristoyl-ACP | cytosol | 6.2.1.20 | - | -
laurate-[acyl-carrier-protein] ligase | ATP + ACP + ddca → PPi + H+ + AMP + Dodecanoyl-ACP | cytosol | 6.2.1.20 | - | -
acyl-[acyl-carrier-protein] synthetase  (n-C10:0) | ATP + ACP + Decanoate → PPi + H+ + AMP + Decanoyl-ACP | cytosol | 6.2.1.20 | - | -
acyl-[acyl-carrier-protein] synthetase  (n-C8:0) | ATP + ACP + octanoate → PPi + H+ + AMP + Octanoyl-ACP | cytosol | 6.2.1.20 | - | -

Subsystem: mycobactin biosynthesis